Intracellular demand in Achromobacter xylosoxidans
Subsystem of Achromobacter xylosoxidans GCA_001299115.1 (cristalzucsd/Achromobacter_xylosoxidans), a genome-scale metabolic model of Achromobacter xylosoxidans. It holds 6 reactions.
The model file names no subsystems; reactions are grouped by the subsystem or pathway that their identifiers have in BiGG, VMH, KEGG or MetaCyc, so a group may be only a fragment of its pathway.

Boundary reactions, cytoplasm, leaves the system: S-Adenosyl-4-methylthio-2-oxobutanoate; 5'-deoxyribose; Oxamate; Aminoacetaldehyde; P-Cresol; (2R,4S)-2-methyl-2,3,3,4-tetrahydroxytetrahydrofuran.